Protein assembly in Homo sapiens
Subsystem of blankName (QuantitativeBiology/ai-hackathon-humangem), a genome-scale metabolic model of Homo sapiens. It holds 24 reactions and 13 genes.

1. MAR05151
   1827 ATP + 13 glycyl-tRNA(gly) + 1828 H2O + 63 L-alanyl-tRNA(ala) + 27 L-arginyl-tRNA(arg) + 17 L-asparaginyl-tRNA(asn) + 36 L-aspartyl-tRNA(asp) + 35 L-cysteinyl-tRNA(cys) + 20 L-glutaminyl-tRNA(gln) + 62 L-glutamyl-tRNA(glu) + 16 L-histidyl-tRNA(his) + 9 L-isoleucyl-tRNA(ile) + 64 L-leucyl-tRNA(leu) + 60 L-lysyl-tRNA(lys) + 7 L-methionyl-tRNA(met) + 35 L-phenylalanyl-tRNA(phe) + 24 L-prolyl-tRNA(pro) + 28 L-seryl-tRNA(ser) + 29 L-threonyl-tRNA(thr) + 2 L-tryptophanyl-tRNA(trp) + 19 L-tyrosyl-tRNA(tyr) + 43 L-valyl-tRNA(val) => 1827 ADP + albumin + 2425 H+ + 1827 Pi + 63 tRNA(ala) + 27 tRNA(arg) + 17 tRNA(asn) + 36 tRNA(asp) + 35 tRNA(cys) + 20 tRNA(gln) + 62 tRNA(glu) + 13 tRNA(gly) + 16 tRNA(his) + 9 tRNA(ile) + 64 tRNA(leu) + 60 tRNA(lys) + 7 tRNA(met) + 35 tRNA(phe) + 24 tRNA(pro) + 28 tRNA(ser) + 29 tRNA(thr) + 2 tRNA(trp) + 19 tRNA(tyr) + 43 tRNA(val)  (cytosol)
   Genes: ALB

2. MAR05152
   1269 ATP + 16 glycyl-tRNA(gly) + 1270 H2O + 34 L-alanyl-tRNA(ala) + 16 L-arginyl-tRNA(arg) + 19 L-asparaginyl-tRNA(asn) + 25 L-aspartyl-tRNA(asp) + 3 L-cysteinyl-tRNA(cys) + 17 L-glutaminyl-tRNA(gln) + 29 L-glutamyl-tRNA(glu) + 9 L-histidyl-tRNA(his) + 20 L-isoleucyl-tRNA(ile) + 59 L-leucyl-tRNA(leu) + 26 L-lysyl-tRNA(lys) + 14 L-methionyl-tRNA(met) + 25 L-phenylalanyl-tRNA(phe) + 16 L-prolyl-tRNA(pro) + 30 L-seryl-tRNA(ser) + 29 L-threonyl-tRNA(thr) + 3 L-tryptophanyl-tRNA(trp) + 9 L-tyrosyl-tRNA(tyr) + 24 L-valyl-tRNA(val) => 1269 ADP + antichymotrypsin + 1680 H+ + 1269 Pi + 34 tRNA(ala) + 16 tRNA(arg) + 19 tRNA(asn) + 25 tRNA(asp) + 3 tRNA(cys) + 17 tRNA(gln) + 29 tRNA(glu) + 16 tRNA(gly) + 9 tRNA(his) + 20 tRNA(ile) + 59 tRNA(leu) + 26 tRNA(lys) + 14 tRNA(met) + 25 tRNA(phe) + 16 tRNA(pro) + 30 tRNA(ser) + 29 tRNA(thr) + 3 tRNA(trp) + 9 tRNA(tyr) + 24 tRNA(val)  (cytosol)
   Genes: SERPINA3

3. MAR05153
   1254 ATP + 24 glycyl-tRNA(gly) + 1255 H2O + 26 L-alanyl-tRNA(ala) + 7 L-arginyl-tRNA(arg) + 19 L-asparaginyl-tRNA(asn) + 24 L-aspartyl-tRNA(asp) + 3 L-cysteinyl-tRNA(cys) + 18 L-glutaminyl-tRNA(gln) + 32 L-glutamyl-tRNA(glu) + 13 L-histidyl-tRNA(his) + 20 L-isoleucyl-tRNA(ile) + 51 L-leucyl-tRNA(leu) + 34 L-lysyl-tRNA(lys) + 10 L-methionyl-tRNA(met) + 27 L-phenylalanyl-tRNA(phe) + 19 L-prolyl-tRNA(pro) + 25 L-seryl-tRNA(ser) + 30 L-threonyl-tRNA(thr) + 3 L-tryptophanyl-tRNA(trp) + 6 L-tyrosyl-tRNA(tyr) + 27 L-valyl-tRNA(val) => 1254 ADP + antitrypsin + 1657 H+ + 1254 Pi + 26 tRNA(ala) + 7 tRNA(arg) + 19 tRNA(asn) + 24 tRNA(asp) + 3 tRNA(cys) + 18 tRNA(gln) + 32 tRNA(glu) + 24 tRNA(gly) + 13 tRNA(his) + 20 tRNA(ile) + 51 tRNA(leu) + 34 tRNA(lys) + 10 tRNA(met) + 27 tRNA(phe) + 19 tRNA(pro) + 25 tRNA(ser) + 30 tRNA(thr) + 3 tRNA(trp) + 6 tRNA(tyr) + 27 tRNA(val)  (cytosol)
   Genes: SERPINA1

4. MAR05154
   13683 ATP + 207 glycyl-tRNA(gly) + 13684 H2O + 275 L-alanyl-tRNA(ala) + 150 L-arginyl-tRNA(arg) + 247 L-asparaginyl-tRNA(asn) + 233 L-aspartyl-tRNA(asp) + 25 L-cysteinyl-tRNA(cys) + 230 L-glutaminyl-tRNA(gln) + 298 L-glutamyl-tRNA(glu) + 115 L-histidyl-tRNA(his) + 285 L-isoleucyl-tRNA(ile) + 533 L-leucyl-tRNA(leu) + 357 L-lysyl-tRNA(lys) + 79 L-methionyl-tRNA(met) + 224 L-phenylalanyl-tRNA(phe) + 171 L-prolyl-tRNA(pro) + 392 L-seryl-tRNA(ser) + 300 L-threonyl-tRNA(thr) + 37 L-tryptophanyl-tRNA(trp) + 151 L-tyrosyl-tRNA(tyr) + 252 L-valyl-tRNA(val) => 13683 ADP + apoB100 + 18220 H+ + 13683 Pi + 275 tRNA(ala) + 150 tRNA(arg) + 247 tRNA(asn) + 233 tRNA(asp) + 25 tRNA(cys) + 230 tRNA(gln) + 298 tRNA(glu) + 207 tRNA(gly) + 115 tRNA(his) + 285 tRNA(ile) + 533 tRNA(leu) + 357 tRNA(lys) + 79 tRNA(met) + 224 tRNA(phe) + 171 tRNA(pro) + 392 tRNA(ser) + 300 tRNA(thr) + 37 tRNA(trp) + 151 tRNA(tyr) + 252 tRNA(val)  (cytosol)
   Genes: APOB

5. MAR05155
   372 ATP + 6 glycyl-tRNA(gly) + 373 H2O + 11 L-alanyl-tRNA(ala) + 9 L-arginyl-tRNA(arg) + L-asparaginyl-tRNA(asn) + 8 L-aspartyl-tRNA(asp) + 2 L-cysteinyl-tRNA(cys) + 7 L-glutaminyl-tRNA(gln) + 5 L-glutamyl-tRNA(glu) + L-histidyl-tRNA(his) + 4 L-isoleucyl-tRNA(ile) + 20 L-leucyl-tRNA(leu) + 4 L-lysyl-tRNA(lys) + 5 L-methionyl-tRNA(met) + 3 L-phenylalanyl-tRNA(phe) + 9 L-prolyl-tRNA(pro) + 8 L-seryl-tRNA(ser) + 6 L-threonyl-tRNA(thr) + 4 L-tyrosyl-tRNA(tyr) + 11 L-valyl-tRNA(val) => 372 ADP + apo-[ACP] + 496 H+ + 372 Pi + 11 tRNA(ala) + 9 tRNA(arg) + tRNA(asn) + 8 tRNA(asp) + 2 tRNA(cys) + 7 tRNA(gln) + 5 tRNA(glu) + 6 tRNA(gly) + tRNA(his) + 4 tRNA(ile) + 20 tRNA(leu) + 4 tRNA(lys) + 5 tRNA(met) + 3 tRNA(phe) + 9 tRNA(pro) + 8 tRNA(ser) + 6 tRNA(thr) + 4 tRNA(tyr) + 11 tRNA(val)  (cytosol)

6. MAR05156
   261 ATP + 3 glycyl-tRNA(gly) + 262 H2O + 3 L-alanyl-tRNA(ala) + L-arginyl-tRNA(arg) + L-asparaginyl-tRNA(asn) + 13 L-aspartyl-tRNA(asp) + L-cysteinyl-tRNA(cys) + 3 L-glutaminyl-tRNA(gln) + 9 L-glutamyl-tRNA(glu) + L-histidyl-tRNA(his) + 8 L-isoleucyl-tRNA(ile) + 10 L-leucyl-tRNA(leu) + 7 L-lysyl-tRNA(lys) + 5 L-methionyl-tRNA(met) + 3 L-phenylalanyl-tRNA(phe) + 5 L-prolyl-tRNA(pro) + 3 L-seryl-tRNA(ser) + L-threonyl-tRNA(thr) + 4 L-tyrosyl-tRNA(tyr) + 6 L-valyl-tRNA(val) => 261 ADP + 334 H+ + mitoApo-[ACP] + 261 Pi + 3 tRNA(ala) + tRNA(arg) + tRNA(asn) + 13 tRNA(asp) + tRNA(cys) + 3 tRNA(gln) + 9 tRNA(glu) + 3 tRNA(gly) + tRNA(his) + 8 tRNA(ile) + 10 tRNA(leu) + 7 tRNA(lys) + 5 tRNA(met) + 3 tRNA(phe) + 5 tRNA(pro) + 3 tRNA(ser) + tRNA(thr) + 4 tRNA(tyr) + 6 tRNA(val)  (cytosol)

7. MAR05157
   249 ATP + 3 glycyl-tRNA(gly) + 250 H2O + 5 L-alanyl-tRNA(ala) + 4 L-arginyl-tRNA(arg) + L-asparaginyl-tRNA(asn) + 4 L-aspartyl-tRNA(asp) + 3 L-glutaminyl-tRNA(gln) + 8 L-glutamyl-tRNA(glu) + 4 L-isoleucyl-tRNA(ile) + 12 L-leucyl-tRNA(leu) + 9 L-lysyl-tRNA(lys) + 2 L-methionyl-tRNA(met) + 4 L-phenylalanyl-tRNA(phe) + 4 L-prolyl-tRNA(pro) + 9 L-seryl-tRNA(ser) + 3 L-threonyl-tRNA(thr) + L-tryptophanyl-tRNA(trp) + 7 L-valyl-tRNA(val) => 249 ADP + apoC1 + 333 H+ + 249 Pi + 5 tRNA(ala) + 4 tRNA(arg) + tRNA(asn) + 4 tRNA(asp) + 3 tRNA(gln) + 8 tRNA(glu) + 3 tRNA(gly) + 4 tRNA(ile) + 12 tRNA(leu) + 9 tRNA(lys) + 2 tRNA(met) + 4 tRNA(phe) + 4 tRNA(pro) + 9 tRNA(ser) + 3 tRNA(thr) + tRNA(trp) + 7 tRNA(val)  (cytosol)
   Genes: APOC1

8. MAR05158
   303 ATP + 5 glycyl-tRNA(gly) + 304 H2O + 7 L-alanyl-tRNA(ala) + 2 L-arginyl-tRNA(arg) + L-asparaginyl-tRNA(asn) + 4 L-aspartyl-tRNA(asp) + 8 L-glutaminyl-tRNA(gln) + 8 L-glutamyl-tRNA(glu) + L-isoleucyl-tRNA(ile) + 15 L-leucyl-tRNA(leu) + 6 L-lysyl-tRNA(lys) + 3 L-methionyl-tRNA(met) + 4 L-phenylalanyl-tRNA(phe) + 5 L-prolyl-tRNA(pro) + 9 L-seryl-tRNA(ser) + 10 L-threonyl-tRNA(thr) + L-tryptophanyl-tRNA(trp) + 5 L-tyrosyl-tRNA(tyr) + 7 L-valyl-tRNA(val) => 303 ADP + apoC2 + 400 H+ + 303 Pi + 7 tRNA(ala) + 2 tRNA(arg) + tRNA(asn) + 4 tRNA(asp) + 8 tRNA(gln) + 8 tRNA(glu) + 5 tRNA(gly) + tRNA(ile) + 15 tRNA(leu) + 6 tRNA(lys) + 3 tRNA(met) + 4 tRNA(phe) + 5 tRNA(pro) + 9 tRNA(ser) + 10 tRNA(thr) + tRNA(trp) + 5 tRNA(tyr) + 7 tRNA(val)  (cytosol)
   Genes: APOC2

9. MAR05159
   297 ATP + 3 glycyl-tRNA(gly) + 298 H2O + 15 L-alanyl-tRNA(ala) + 4 L-arginyl-tRNA(arg) + 7 L-aspartyl-tRNA(asp) + 6 L-glutaminyl-tRNA(gln) + 5 L-glutamyl-tRNA(glu) + L-histidyl-tRNA(his) + 11 L-leucyl-tRNA(leu) + 6 L-lysyl-tRNA(lys) + 3 L-methionyl-tRNA(met) + 4 L-phenylalanyl-tRNA(phe) + 3 L-prolyl-tRNA(pro) + 12 L-seryl-tRNA(ser) + 5 L-threonyl-tRNA(thr) + 3 L-tryptophanyl-tRNA(trp) + 2 L-tyrosyl-tRNA(tyr) + 9 L-valyl-tRNA(val) => 297 ADP + apoC3 + 394 H+ + 297 Pi + 15 tRNA(ala) + 4 tRNA(arg) + 7 tRNA(asp) + 6 tRNA(gln) + 5 tRNA(glu) + 3 tRNA(gly) + tRNA(his) + 11 tRNA(leu) + 6 tRNA(lys) + 3 tRNA(met) + 4 tRNA(phe) + 3 tRNA(pro) + 12 tRNA(ser) + 5 tRNA(thr) + 3 tRNA(trp) + 2 tRNA(tyr) + 9 tRNA(val)  (cytosol)
   Genes: APOC3

10. MAR05160
   8022 ATP + 262 glycyl-tRNA(gly) + 8023 H2O + 134 L-alanyl-tRNA(ala) + 134 L-arginyl-tRNA(arg) + 138 L-asparaginyl-tRNA(asn) + 176 L-aspartyl-tRNA(asp) + 48 L-cysteinyl-tRNA(cys) + 110 L-glutaminyl-tRNA(gln) + 186 L-glutamyl-tRNA(glu) + 62 L-histidyl-tRNA(his) + 104 L-isoleucyl-tRNA(ile) + 166 L-leucyl-tRNA(leu) + 154 L-lysyl-tRNA(lys) + 48 L-methionyl-tRNA(met) + 98 L-phenylalanyl-tRNA(phe) + 114 L-prolyl-tRNA(pro) + 278 L-seryl-tRNA(ser) + 182 L-threonyl-tRNA(thr) + 60 L-tryptophanyl-tRNA(trp) + 98 L-tyrosyl-tRNA(tyr) + 122 L-valyl-tRNA(val) => 8022 ADP + fibrinogen + 10622 H+ + 8022 Pi + 134 tRNA(ala) + 134 tRNA(arg) + 138 tRNA(asn) + 176 tRNA(asp) + 48 tRNA(cys) + 110 tRNA(gln) + 186 tRNA(glu) + 262 tRNA(gly) + 62 tRNA(his) + 104 tRNA(ile) + 166 tRNA(leu) + 154 tRNA(lys) + 48 tRNA(met) + 98 tRNA(phe) + 114 tRNA(pro) + 278 tRNA(ser) + 182 tRNA(thr) + 60 tRNA(trp) + 98 tRNA(tyr) + 122 tRNA(val)  (cytosol)
   Genes: FGA

11. MAR05161
   1218 ATP + 31 glycyl-tRNA(gly) + 1219 H2O + 30 L-alanyl-tRNA(ala) + 9 L-arginyl-tRNA(arg) + 21 L-asparaginyl-tRNA(asn) + 25 L-aspartyl-tRNA(asp) + 12 L-cysteinyl-tRNA(cys) + 17 L-glutaminyl-tRNA(gln) + 25 L-glutamyl-tRNA(glu) + 13 L-histidyl-tRNA(his) + 18 L-isoleucyl-tRNA(ile) + 31 L-leucyl-tRNA(leu) + 35 L-lysyl-tRNA(lys) + 5 L-methionyl-tRNA(met) + 8 L-phenylalanyl-tRNA(phe) + 21 L-prolyl-tRNA(pro) + 18 L-seryl-tRNA(ser) + 22 L-threonyl-tRNA(thr) + 8 L-tryptophanyl-tRNA(trp) + 21 L-tyrosyl-tRNA(tyr) + 36 L-valyl-tRNA(val) => 1218 ADP + 1618 H+ + haptoglobin + 1218 Pi + 30 tRNA(ala) + 9 tRNA(arg) + 21 tRNA(asn) + 25 tRNA(asp) + 12 tRNA(cys) + 17 tRNA(gln) + 25 tRNA(glu) + 31 tRNA(gly) + 13 tRNA(his) + 18 tRNA(ile) + 31 tRNA(leu) + 35 tRNA(lys) + 5 tRNA(met) + 8 tRNA(phe) + 21 tRNA(pro) + 18 tRNA(ser) + 22 tRNA(thr) + 8 tRNA(trp) + 21 tRNA(tyr) + 36 tRNA(val)  (cytosol)

12. MAR05162
   2430 ATP + 62 glycyl-tRNA(gly) + 2431 H2O + 37 L-alanyl-tRNA(ala) + 42 L-arginyl-tRNA(arg) + 40 L-asparaginyl-tRNA(asn) + 36 L-aspartyl-tRNA(asp) + 48 L-cysteinyl-tRNA(cys) + 31 L-glutaminyl-tRNA(gln) + 56 L-glutamyl-tRNA(glu) + 24 L-histidyl-tRNA(his) + 22 L-isoleucyl-tRNA(ile) + 48 L-leucyl-tRNA(leu) + 49 L-lysyl-tRNA(lys) + 11 L-methionyl-tRNA(met) + 21 L-phenylalanyl-tRNA(phe) + 69 L-prolyl-tRNA(pro) + 56 L-seryl-tRNA(ser) + 61 L-threonyl-tRNA(thr) + 19 L-tryptophanyl-tRNA(trp) + 30 L-tyrosyl-tRNA(tyr) + 48 L-valyl-tRNA(val) => 2430 ADP + 3239 H+ + 2430 Pi + plasminogen + 37 tRNA(ala) + 42 tRNA(arg) + 40 tRNA(asn) + 36 tRNA(asp) + 48 tRNA(cys) + 31 tRNA(gln) + 56 tRNA(glu) + 62 tRNA(gly) + 24 tRNA(his) + 22 tRNA(ile) + 48 tRNA(leu) + 49 tRNA(lys) + 11 tRNA(met) + 21 tRNA(phe) + 69 tRNA(pro) + 56 tRNA(ser) + 61 tRNA(thr) + 19 tRNA(trp) + 30 tRNA(tyr) + 48 tRNA(val)  (cytosol)
   Genes: PLG

13. MAR05163
   1866 ATP + 49 glycyl-tRNA(gly) + 1867 H2O + 42 L-alanyl-tRNA(ala) + 44 L-arginyl-tRNA(arg) + 25 L-asparaginyl-tRNA(asn) + 35 L-aspartyl-tRNA(asp) + 26 L-cysteinyl-tRNA(cys) + 26 L-glutaminyl-tRNA(gln) + 51 L-glutamyl-tRNA(glu) + 13 L-histidyl-tRNA(his) + 22 L-isoleucyl-tRNA(ile) + 51 L-leucyl-tRNA(leu) + 29 L-lysyl-tRNA(lys) + 9 L-methionyl-tRNA(met) + 21 L-phenylalanyl-tRNA(phe) + 33 L-prolyl-tRNA(pro) + 38 L-seryl-tRNA(ser) + 36 L-threonyl-tRNA(thr) + 14 L-tryptophanyl-tRNA(trp) + 21 L-tyrosyl-tRNA(tyr) + 37 L-valyl-tRNA(val) => 1866 ADP + 2475 H+ + 1866 Pi + prothrombin + 42 tRNA(ala) + 44 tRNA(arg) + 25 tRNA(asn) + 35 tRNA(asp) + 26 tRNA(cys) + 26 tRNA(gln) + 51 tRNA(glu) + 49 tRNA(gly) + 13 tRNA(his) + 22 tRNA(ile) + 51 tRNA(leu) + 29 tRNA(lys) + 9 tRNA(met) + 21 tRNA(phe) + 33 tRNA(pro) + 38 tRNA(ser) + 36 tRNA(thr) + 14 tRNA(trp) + 21 tRNA(tyr) + 37 tRNA(val)  (cytosol)
   Genes: F2

14. MAR05164
   2094 ATP + 52 glycyl-tRNA(gly) + 2095 H2O + 61 L-alanyl-tRNA(ala) + 27 L-arginyl-tRNA(arg) + 34 L-asparaginyl-tRNA(asn) + 45 L-aspartyl-tRNA(asp) + 40 L-cysteinyl-tRNA(cys) + 17 L-glutaminyl-tRNA(gln) + 42 L-glutamyl-tRNA(glu) + 19 L-histidyl-tRNA(his) + 15 L-isoleucyl-tRNA(ile) + 65 L-leucyl-tRNA(leu) + 58 L-lysyl-tRNA(lys) + 10 L-methionyl-tRNA(met) + 28 L-phenylalanyl-tRNA(phe) + 32 L-prolyl-tRNA(pro) + 41 L-seryl-tRNA(ser) + 30 L-threonyl-tRNA(thr) + 8 L-tryptophanyl-tRNA(trp) + 26 L-tyrosyl-tRNA(tyr) + 48 L-valyl-tRNA(val) => MAM00186c + 2094 ADP + 2790 H+ + 2094 Pi + 61 tRNA(ala) + 27 tRNA(arg) + 34 tRNA(asn) + 45 tRNA(asp) + 40 tRNA(cys) + 17 tRNA(gln) + 42 tRNA(glu) + 52 tRNA(gly) + 19 tRNA(his) + 15 tRNA(ile) + 65 tRNA(leu) + 58 tRNA(lys) + 10 tRNA(met) + 28 tRNA(phe) + 32 tRNA(pro) + 41 tRNA(ser) + 30 tRNA(thr) + 8 tRNA(trp) + 26 tRNA(tyr) + 48 tRNA(val)  (cytosol)
   Genes: TFRC

15. MAR05165
   951 ATP + 18 glycyl-tRNA(gly) + 952 H2O + 39 L-alanyl-tRNA(ala) + 34 L-arginyl-tRNA(arg) + L-asparaginyl-tRNA(asn) + 11 L-aspartyl-tRNA(asp) + 2 L-cysteinyl-tRNA(cys) + 32 L-glutaminyl-tRNA(gln) + 40 L-glutamyl-tRNA(glu) + 2 L-histidyl-tRNA(his) + 2 L-isoleucyl-tRNA(ile) + 41 L-leucyl-tRNA(leu) + 13 L-lysyl-tRNA(lys) + 8 L-methionyl-tRNA(met) + 4 L-phenylalanyl-tRNA(phe) + 8 L-prolyl-tRNA(pro) + 14 L-seryl-tRNA(ser) + 12 L-threonyl-tRNA(thr) + 8 L-tryptophanyl-tRNA(trp) + 4 L-tyrosyl-tRNA(tyr) + 24 L-valyl-tRNA(val) => 951 ADP + apoE + 1264 H+ + 951 Pi + 39 tRNA(ala) + 34 tRNA(arg) + tRNA(asn) + 11 tRNA(asp) + 2 tRNA(cys) + 32 tRNA(gln) + 40 tRNA(glu) + 18 tRNA(gly) + 2 tRNA(his) + 2 tRNA(ile) + 41 tRNA(leu) + 13 tRNA(lys) + 8 tRNA(met) + 4 tRNA(phe) + 8 tRNA(pro) + 14 tRNA(ser) + 12 tRNA(thr) + 8 tRNA(trp) + 4 tRNA(tyr) + 24 tRNA(val)  (cytosol)
   Genes: APOE

16. MAR05166, EC 3.4.24.19
   801 ATP + 11 glycyl-tRNA(gly) + 802 H2O + 23 L-alanyl-tRNA(ala) + 17 L-arginyl-tRNA(arg) + 5 L-asparaginyl-tRNA(asn) + 16 L-aspartyl-tRNA(asp) + 19 L-glutaminyl-tRNA(gln) + 30 L-glutamyl-tRNA(glu) + 6 L-histidyl-tRNA(his) + 41 L-leucyl-tRNA(leu) + 22 L-lysyl-tRNA(lys) + 4 L-methionyl-tRNA(met) + 8 L-phenylalanyl-tRNA(phe) + 10 L-prolyl-tRNA(pro) + 16 L-seryl-tRNA(ser) + 12 L-threonyl-tRNA(thr) + 5 L-tryptophanyl-tRNA(trp) + 7 L-tyrosyl-tRNA(tyr) + 15 L-valyl-tRNA(val) => 801 ADP + apoA1 + 1061 H+ + 801 Pi + 23 tRNA(ala) + 17 tRNA(arg) + 5 tRNA(asn) + 16 tRNA(asp) + 19 tRNA(gln) + 30 tRNA(glu) + 11 tRNA(gly) + 6 tRNA(his) + 41 tRNA(leu) + 22 tRNA(lys) + 4 tRNA(met) + 8 tRNA(phe) + 10 tRNA(pro) + 16 tRNA(ser) + 12 tRNA(thr) + 5 tRNA(trp) + 7 tRNA(tyr) + 15 tRNA(val)  (cytosol)
   Genes: BMP1

17. MAR05167
   315 ATP + 5 glycyl-tRNA(gly) + 316 H2O + 8 L-alanyl-tRNA(ala) + 3 L-asparaginyl-tRNA(asn) + 7 L-aspartyl-tRNA(asp) + 5 L-cysteinyl-tRNA(cys) + 5 L-glutaminyl-tRNA(gln) + 10 L-glutamyl-tRNA(glu) + L-histidyl-tRNA(his) + 4 L-isoleucyl-tRNA(ile) + 6 L-leucyl-tRNA(leu) + 12 L-lysyl-tRNA(lys) + 3 L-methionyl-tRNA(met) + 9 L-phenylalanyl-tRNA(phe) + 3 L-prolyl-tRNA(pro) + 7 L-seryl-tRNA(ser) + 4 L-threonyl-tRNA(thr) + L-tryptophanyl-tRNA(trp) + L-tyrosyl-tRNA(tyr) + 11 L-valyl-tRNA(val) => 315 ADP + 415 H+ + 315 Pi + thioredoxin + 8 tRNA(ala) + 3 tRNA(asn) + 7 tRNA(asp) + 5 tRNA(cys) + 5 tRNA(gln) + 10 tRNA(glu) + 5 tRNA(gly) + tRNA(his) + 4 tRNA(ile) + 6 tRNA(leu) + 12 tRNA(lys) + 3 tRNA(met) + 9 tRNA(phe) + 3 tRNA(pro) + 7 tRNA(ser) + 4 tRNA(thr) + tRNA(trp) + tRNA(tyr) + 11 tRNA(val)  (cytosol)
   Evidence: PMID 14702039, 15164053, 16097034, 1874447, 1998498, 2176490, 2785919, 3170595

18. MAR05168
   498 ATP + 10 glycyl-tRNA(gly) + 499 H2O + 11 L-alanyl-tRNA(ala) + 9 L-arginyl-tRNA(arg) + 4 L-asparaginyl-tRNA(asn) + 12 L-aspartyl-tRNA(asp) + 3 L-cysteinyl-tRNA(cys) + 10 L-glutaminyl-tRNA(gln) + 6 L-glutamyl-tRNA(glu) + 3 L-histidyl-tRNA(his) + 9 L-isoleucyl-tRNA(ile) + 15 L-leucyl-tRNA(leu) + 11 L-lysyl-tRNA(lys) + 4 L-methionyl-tRNA(met) + 6 L-phenylalanyl-tRNA(phe) + 12 L-prolyl-tRNA(pro) + 8 L-seryl-tRNA(ser) + 12 L-threonyl-tRNA(thr) + 2 L-tryptophanyl-tRNA(trp) + 2 L-tyrosyl-tRNA(tyr) + 17 L-valyl-tRNA(val) => 498 ADP + 666 H+ + mitothioredoxin + 498 Pi + 11 tRNA(ala) + 9 tRNA(arg) + 4 tRNA(asn) + 12 tRNA(asp) + 3 tRNA(cys) + 10 tRNA(gln) + 6 tRNA(glu) + 10 tRNA(gly) + 3 tRNA(his) + 9 tRNA(ile) + 15 tRNA(leu) + 11 tRNA(lys) + 4 tRNA(met) + 6 tRNA(phe) + 12 tRNA(pro) + 8 tRNA(ser) + 12 tRNA(thr) + 2 tRNA(trp) + 2 tRNA(tyr) + 17 tRNA(val)  (cytosol)
   Evidence: PMID 10591208, 12032145, 12080052, 15461802, 15489334, 16195549

19. MAR05169
   855 ATP + 21 glycyl-tRNA(gly) + 856 H2O + 21 L-alanyl-tRNA(ala) + 20 L-arginyl-tRNA(arg) + 11 L-asparaginyl-tRNA(asn) + 10 L-aspartyl-tRNA(asp) + 5 L-cysteinyl-tRNA(cys) + 17 L-glutaminyl-tRNA(gln) + 22 L-glutamyl-tRNA(glu) + 6 L-histidyl-tRNA(his) + 10 L-isoleucyl-tRNA(ile) + 31 L-leucyl-tRNA(leu) + 19 L-lysyl-tRNA(lys) + 12 L-methionyl-tRNA(met) + 6 L-phenylalanyl-tRNA(phe) + 12 L-prolyl-tRNA(pro) + 20 L-seryl-tRNA(ser) + 12 L-threonyl-tRNA(thr) + 5 L-tryptophanyl-tRNA(trp) + 4 L-tyrosyl-tRNA(tyr) + 21 L-valyl-tRNA(val) => 855 ADP + 1147 H+ + 855 Pi + STAR + 21 tRNA(ala) + 20 tRNA(arg) + 11 tRNA(asn) + 10 tRNA(asp) + 5 tRNA(cys) + 17 tRNA(gln) + 22 tRNA(glu) + 21 tRNA(gly) + 6 tRNA(his) + 10 tRNA(ile) + 31 tRNA(leu) + 19 tRNA(lys) + 12 tRNA(met) + 6 tRNA(phe) + 12 tRNA(pro) + 20 tRNA(ser) + 12 tRNA(thr) + 5 tRNA(trp) + 4 tRNA(tyr) + 21 tRNA(val)  (cytosol)

20. MAR05170
   579 ATP + 13 glycyl-tRNA(gly) + 580 H2O + 10 L-alanyl-tRNA(ala) + 4 L-arginyl-tRNA(arg) + 3 L-asparaginyl-tRNA(asn) + 9 L-aspartyl-tRNA(asp) + 8 L-cysteinyl-tRNA(cys) + 4 L-glutaminyl-tRNA(gln) + 11 L-glutamyl-tRNA(glu) + 3 L-histidyl-tRNA(his) + 12 L-isoleucyl-tRNA(ile) + 28 L-leucyl-tRNA(leu) + 11 L-lysyl-tRNA(lys) + 4 L-methionyl-tRNA(met) + 5 L-phenylalanyl-tRNA(phe) + 19 L-prolyl-tRNA(pro) + 20 L-seryl-tRNA(ser) + 10 L-threonyl-tRNA(thr) + 3 L-tryptophanyl-tRNA(trp) + 4 L-tyrosyl-tRNA(tyr) + 12 L-valyl-tRNA(val) => 579 ADP + GM2A + 767 H+ + 579 Pi + 10 tRNA(ala) + 4 tRNA(arg) + 3 tRNA(asn) + 9 tRNA(asp) + 8 tRNA(cys) + 4 tRNA(gln) + 11 tRNA(glu) + 13 tRNA(gly) + 3 tRNA(his) + 12 tRNA(ile) + 28 tRNA(leu) + 11 tRNA(lys) + 4 tRNA(met) + 5 tRNA(phe) + 19 tRNA(pro) + 20 tRNA(ser) + 10 tRNA(thr) + 3 tRNA(trp) + 4 tRNA(tyr) + 12 tRNA(val)  (cytosol)

21. MAR05171
   975 ATP + 28 glycyl-tRNA(gly) + 976 H2O + 38 L-alanyl-tRNA(ala) + 23 L-arginyl-tRNA(arg) + 5 L-asparaginyl-tRNA(asn) + 14 L-aspartyl-tRNA(asp) + 6 L-cysteinyl-tRNA(cys) + 7 L-glutaminyl-tRNA(gln) + 15 L-glutamyl-tRNA(glu) + 10 L-histidyl-tRNA(his) + 6 L-isoleucyl-tRNA(ile) + 37 L-leucyl-tRNA(leu) + 14 L-lysyl-tRNA(lys) + 14 L-methionyl-tRNA(met) + 10 L-phenylalanyl-tRNA(phe) + 26 L-prolyl-tRNA(pro) + 25 L-seryl-tRNA(ser) + 10 L-threonyl-tRNA(thr) + 3 L-tryptophanyl-tRNA(trp) + 14 L-tyrosyl-tRNA(tyr) + 20 L-valyl-tRNA(val) => 975 ADP + apocytochrome-C + 1308 H+ + 975 Pi + 38 tRNA(ala) + 23 tRNA(arg) + 5 tRNA(asn) + 14 tRNA(asp) + 6 tRNA(cys) + 7 tRNA(gln) + 15 tRNA(glu) + 28 tRNA(gly) + 10 tRNA(his) + 6 tRNA(ile) + 37 tRNA(leu) + 14 tRNA(lys) + 14 tRNA(met) + 10 tRNA(phe) + 26 tRNA(pro) + 25 tRNA(ser) + 10 tRNA(thr) + 3 tRNA(trp) + 14 tRNA(tyr) + 20 tRNA(val)  (cytosol)

22. MAR05172
   1050 ATP + 18 glycyl-tRNA(gly) + 1051 H2O + 22 L-alanyl-tRNA(ala) + 12 L-arginyl-tRNA(arg) + 12 L-asparaginyl-tRNA(asn) + 26 L-aspartyl-tRNA(asp) + 6 L-cysteinyl-tRNA(cys) + 14 L-glutaminyl-tRNA(gln) + 15 L-glutamyl-tRNA(glu) + 9 L-histidyl-tRNA(his) + 12 L-isoleucyl-tRNA(ile) + 39 L-leucyl-tRNA(leu) + 18 L-lysyl-tRNA(lys) + 8 L-methionyl-tRNA(met) + 20 L-phenylalanyl-tRNA(phe) + 15 L-prolyl-tRNA(pro) + 31 L-seryl-tRNA(ser) + 25 L-threonyl-tRNA(thr) + 7 L-tryptophanyl-tRNA(trp) + 13 L-tyrosyl-tRNA(tyr) + 28 L-valyl-tRNA(val) => 1050 ADP + glycogenin + 1389 H+ + 1050 Pi + 22 tRNA(ala) + 12 tRNA(arg) + 12 tRNA(asn) + 26 tRNA(asp) + 6 tRNA(cys) + 14 tRNA(gln) + 15 tRNA(glu) + 18 tRNA(gly) + 9 tRNA(his) + 12 tRNA(ile) + 39 tRNA(leu) + 18 tRNA(lys) + 8 tRNA(met) + 20 tRNA(phe) + 15 tRNA(pro) + 31 tRNA(ser) + 25 tRNA(thr) + 7 tRNA(trp) + 13 tRNA(tyr) + 28 tRNA(val)  (cytosol)
   Evidence: PMID 10395894, 10721716, 15489334, 8602861, 8661012

23. MAR05174
   1425 ATP + 32 glycyl-tRNA(gly) + 1426 H2O + 34 L-alanyl-tRNA(ala) + 22 L-arginyl-tRNA(arg) + 20 L-asparaginyl-tRNA(asn) + 22 L-aspartyl-tRNA(asp) + 10 L-cysteinyl-tRNA(cys) + 13 L-glutaminyl-tRNA(gln) + 31 L-glutamyl-tRNA(glu) + 16 L-histidyl-tRNA(his) + 25 L-isoleucyl-tRNA(ile) + 38 L-leucyl-tRNA(leu) + 35 L-lysyl-tRNA(lys) + 7 L-methionyl-tRNA(met) + 21 L-phenylalanyl-tRNA(phe) + 20 L-prolyl-tRNA(pro) + 43 L-seryl-tRNA(ser) + 25 L-threonyl-tRNA(thr) + 9 L-tryptophanyl-tRNA(trp) + 17 L-tyrosyl-tRNA(tyr) + 35 L-valyl-tRNA(val) => 1425 ADP + 1904 H+ + LPL + 1425 Pi + 34 tRNA(ala) + 22 tRNA(arg) + 20 tRNA(asn) + 22 tRNA(asp) + 10 tRNA(cys) + 13 tRNA(gln) + 31 tRNA(glu) + 32 tRNA(gly) + 16 tRNA(his) + 25 tRNA(ile) + 38 tRNA(leu) + 35 tRNA(lys) + 7 tRNA(met) + 21 tRNA(phe) + 20 tRNA(pro) + 43 tRNA(ser) + 25 tRNA(thr) + 9 tRNA(trp) + 17 tRNA(tyr) + 35 tRNA(val)  (cytosol)

24. PROTEIN_BS (MAR13078)
   0.6 alanine + 0.377 arginine + 0.2881 asparagine + 0.359 aspartate + 0.145 cysteine + 0.386 glutamate + 0.322 glutamine + 0.538 glycine + 0.143 histidine + 0.324 isoleucine + 0.564 leucine + 0.57 lysine + 0.138 methionine + 0.219 phenylalanine + 0.313 proline + 0.43 serine + 0.386 threonine + 0.044 tryptophan + 0.182 tyrosine + 0.416 valine => [protein]  (cytosol)

Genes: ALB, SERPINA3, SERPINA1, APOB, APOC1, APOC2, APOC3, FGA, PLG, F2, TFRC, APOE, BMP1